AGORA 1.03 Actinobacillus pleuropneumoniae L20: Lysine metabolism
Organism: Actinobacillus pleuropneumoniae L20
12 reactions and 8 genes.

1. Lysine biosynthesis AAA pathway 2/AcetylCoA to Lysine
   N2-Acetyl-L-aminoadipyl-delta-phosphate + NADPH -> N2-Acetyl-L-aminoadipate semialdehyde + NADP+ + phosphate  (cytosol)
   Genes: g.1403.peg.1005 or g.1403.peg.935

2. dihydrodipicolinate synthase
   L-Aspartate 4-semialdehyde + pyruvate -> 2,3-Dihydrodipicolinate + 2 H2O + H+  (cytosol)

3. Dihydrodipicolinate reductase (NADPH), reversible
   2,3-Dihydrodipicolinate + H+ + NADPH <-> NADP+ + 2,3,4,5-Tetrahydrodipicolinate  (cytosol)

4. L,L-diaminopimelate aminotransferase
   LL-2,6-Diaminoheptanedioate + 2-Oxoglutarate <-> L-glutamate(1-) + H2O + H+ + 2,3,4,5-Tetrahydrodipicolinate  (cytosol)

5. succinyldiaminopimelate transaminase, EC 2.6.1.17
   2-Oxoglutarate + N-Succinyl-LL-2,6-diaminoheptanedioate <-> L-glutamate(1-) + N-Succinyl-2-L-amino-6-oxoheptanedioate  (cytosol)
   Genes: g.1403.peg.1615

6. 2,3,4,5-Tetrahydrodipicolinate conversion to L-2-Amino-6-oxopimelate (spontaneous)
   H2O + H+ + 2,3,4,5-Tetrahydrodipicolinate -> L-2-Amino-6-oxopimelate  (cytosol)

7. L-2-Amino-6-oxopimelate conversion to 2,3,4,5-Tetrahydrodipicolinate (spontaneous)
   L-2-Amino-6-oxopimelate -> H2O + H+ + 2,3,4,5-Tetrahydrodipicolinate  (cytosol)
   Genes: unknown gene

8. tetrahydrodipicolinate succinylase, EC 2.3.1.117
   H2O + Succinyl-CoA + 2,3,4,5-Tetrahydrodipicolinate -> CoA + N-Succinyl-2-L-amino-6-oxoheptanedioate  (cytosol)
   Genes: ((g.1403.peg.1698)) or ((g.1403.peg.1698))

9. succinyl-diaminopimelate desuccinylase, EC 3.5.1.18
   H2O + N-Succinyl-LL-2,6-diaminoheptanedioate -> LL-2,6-Diaminoheptanedioate + Succinate  (cytosol)
   Genes: g.1403.peg.1641

10. diaminopimelate epimerase, EC 5.1.1.7
   LL-2,6-Diaminoheptanedioate <-> meso-2,6-Diaminoheptanedioate  (cytosol)
   Genes: g.1403.peg.248

11. diaminopimelate decarboxylase, EC 4.1.1.20
   meso-2,6-Diaminoheptanedioate + H+ -> CO2 + L-lysinium(1+)  (cytosol)
   Genes: g.1403.peg.687

12. Lysine 2,3-aminomutase (EC 5.4.3.2)
   L-lysinium(1+) <-> (3S)-3,6-Diaminohexanoate  (cytosol)
   Genes: g.1403.peg.1890

Genes: g.1403.peg.1005, g.1403.peg.935, g.1403.peg.687, g.1403.peg.248, g.1403.peg.1890, g.1403.peg.1641, g.1403.peg.1615, g.1403.peg.1698